Cardiolipin Biosynthesis CL(i-16:0/17:0/i-18:0/i-24:0) (SMP0318073)

Organism: Mus musculus
Category: Metabolite Pathway / Metabolic

Summary:
Cardiolipin (CL) is an important component of the inner mitochondrial membrane where it constitutes about 20% of the total lipid composition. It is essential for the optimal function of numerous enzymes that are involved in mitochondrial energy metabolism (Wikipedia). Cardiolipin biosynthesis occurs mainly in the mitochondria, but there also exists an alternative synthesis route for CDP-diacylglycerol that takes place in the endoplasmic reticulum. This second route may supplement this pathway. All membrane-localized enzymes are coloured dark green in the image. First, dihydroxyacetone phosphate (or glycerone phosphate) from glycolysis is used by the cytosolic enzyme glycerol-3-phosphate dehydrogenase [NAD(+)] to synthesize sn-glycerol 3-phosphate. Second, the mitochondrial outer membrane enzyme glycerol-3-phosphate acyltransferase esterifies an acyl-group to the sn-1 position of sn-glycerol 3-phosphate to form 1-acyl-sn-glycerol 3-phosphate (lysophosphatidic acid or LPA). Third, the enzyme 1-acyl-sn-glycerol-3-phosphate acyltransferase converts LPA into phosphatidic acid (PA or 1,2-diacyl-sn-glycerol 3-phosphate) by esterifying an acyl-group to the sn-2 position of the glycerol backbone. PA is then transferred to the inner mitochondrial membrane to continue cardiolipin synthesis. Fourth, magnesium-dependent phosphatidate cytidylyltransferase catalyzes the conversion of PA into CDP-diacylglycerol. Fifth, CDP-diacylglycerol--glycerol-3-phosphate 3-phosphatidyltransferase synthesizes phosphatidylglycerophosphate (PGP). Sixth, phosphatidylglycerophosphatase and protein-tyrosine phosphatase dephosphorylates PGP to form phosphatidylglycerol (PG). Last, cardiolipin synthase catalyzes the synthesis of cardiolipin by transferring a phosphatidyl group from a second CDP-diacylglycerol to PG. It requires a divalent metal cation cofactor.

References:
PMID 3027100, PMID 3755721, PMID 3015943, PMID 1721057, PMID 16682971, PMID 16141072